One subsystem of lane122s000604_bin.2.o (franciscozorrilla/soil_auxo), a genome-scale metabolic model of an organism or community that the file does not name: 13 reactions and 3 genes.
The model file names no subsystems; reactions are grouped by the subsystem or pathway that their identifiers have in BiGG, VMH, KEGG or MetaCyc, so a group may be only a fragment of its pathway.

1. Acetylglutamate kinase
   N-Acetyl-L-glutamate + ATP → N-Acetyl-L-glutamyl 5-phosphate + ADP  (cytosol)

2. Acetolactate synthase, EC 2.2.1.6
   (S)-2-Acetolactate + Thiamine diphosphate ⇌ Hydroxy ethyl Thiamin diphosphate + Pyruvate  (cytosol)

3. Aminopeptidase
   Gly asn L + H2O ⇌ L-Asparagine + Glycine  (cytosol)

4. Aminopeptidase
   Gly asp L + H2O ⇌ L-Aspartate + Glycine  (cytosol)

5. Aminopeptidase
   Ala L asp L + H2O ⇌ L-Alanine + L-Aspartate  (cytosol)

6. L-alanine dehydrogenase, EC 1.4.1.1
   L-Alanine + H2O + NAD+ → H+ + NADH + Ammonium + Pyruvate  (cytosol)
   Genes: k141_17395_flag_1_multi_3_0000_len_8071_1

7. Aminopeptidase
   H2O + H+ + Met L ala L C8H16N2O3S ⇌ L-Alanine + L-Methionine  (cytosol)

8. Aminopeptidase
   Ala L glu L + H2O ⇌ L-Alanine + L-Glutamate  (cytosol)

9. Aminopeptidase
   Gly glu L + H2O ⇌ L-Glutamate + Glycine  (cytosol)

10. Aminopeptidase
   Gly pro L C7H12N2O3 + H2O → Glycine + H+ + L-Proline  (cytosol)

11. Pyridoxal-5-phosphate synthase
   Glyceraldehyde 3-phosphate + L-Glutamine + Alpha-D-Ribose 5-phosphate → L-Glutamate + 3 H2O + H+ + Phosphate + Pyridoxal 5'-phosphate  (cytosol)
   Genes: k141_359392_flag_1_multi_1_9043_len_3956_1 or (k141_359392_flag_1_multi_1_9043_len_3956_1 and k141_489430_flag_1_multi_1_5668_len_3599_6)

12. Phosphoserine:homoserine phosphotransferase
   L-Homoserine + O-Phospho-L-serine → O-Phospho-L-homoserine + L-Serine  (cytosol)

13. Phenylpyruvate oxidation chemical
   O2 + Phenylpyruvate → Benzaldehyde + H+ + Oxalate  (cytosol)

Genes: k141_17395_flag_1_multi_3_0000_len_8071_1, k141_359392_flag_1_multi_1_9043_len_3956_1, k141_489430_flag_1_multi_1_5668_len_3599_6

Subsystem: Amino Acid Metabolism